# Streptomycin biosynthesis - Bifidobacterium longum subsp. longum JCM 1217
KEGG pathway blm00521
Organism: Bifidobacterium longum subsp. longum JCM 1217 (Prokaryotes > Bacteria > Actinomycetota > Bifidobacterium)
Derived from the reference map by orthology, which does not show that the pathway is active here.
Class: Metabolism > Biosynthesis of other secondary metabolites

## dTDP-L-Rha biosynthesis, Glc-1P => dTDP-L-Rha (module M00793, complete in this genome)
Step 1: D-Glucose 1-phosphate => dTDP-glucose. dTTP + D-Glucose 1-phosphate <=> Diphosphate + dTDP-glucose (R02328, EC 2.7.7.24). Catalysed by glucose-1-phosphate thymidylyltransferase: BLLJ_1801.
Step 2: dTDP-glucose => dTDP-4-oxo-6-deoxy-D-glucose. dTDP-glucose <=> dTDP-4-oxo-6-deoxy-D-glucose + H2O (R06513, EC 4.2.1.46). Catalysed by dTDP-glucose 4,6-dehydratase: BLLJ_1804.
Step 3: dTDP-4-oxo-6-deoxy-D-glucose <=> dTDP-4-dehydro-beta-L-rhamnose (R06514, EC 5.1.3.13). Catalysed by dTDP-4-dehydrorhamnose 3,5-epimerase/reductase: BLLJ_1802.
Step 4: dTDP-4-dehydro-beta-L-rhamnose => dTDP-L-rhamnose. dTDP-L-rhamnose + NADP+ <=> dTDP-4-dehydro-beta-L-rhamnose + NADPH + H+ (R02777, EC 1.1.1.133). Catalysed by dTDP-4-dehydrorhamnose 3,5-epimerase/reductase: BLLJ_1802.

## Further reactions
* D-Glucose 1-phosphate <=> D-Glucose 6-phosphate (R08639, EC 5.4.2.2). Catalysed by phosphoglucomutase: BLLJ_1633.
* 1D-myo-Inositol 3-phosphate => myo-Inositol. 1D-myo-Inositol 3-phosphate + H2O <=> myo-Inositol + Orthophosphate (R01187, EC 3.1.3.25). Catalysed by myo-inositol-1(or 4)-monophosphatase: BLLJ_1467.
* D-Glucose => D-Glucose 6-phosphate. ATP + D-Glucose <=> ADP + D-Glucose 6-phosphate (R00299, EC 2.7.1.2). Catalysed by glucokinase: BLLJ_1262, BLLJ_1572.

## Modules complete in this genome
* dTDP-L-Rha biosynthesis, Glc-1P => dTDP-L-Rha (M00793)
